Organism: Mus musculus
Category: Metabolic

Summary
A triglyceride (TG, triacylglycerol, TAG, or triacylglyceride) is an ester derived from glycerol and three fatty acids. Triglycerides are the main constituents of body fat in humans and other animals, as well as vegetable fat. They are also present in the blood to enable the bidirectional transference of adipose fat and blood glucose from the liver, and are a major component of human skin oils (Wikipedia). De novo biosynthesis of triglycerides is also known as the phosphatidic acid pathway, and it is mainly associated with the liver and adipose tissue. All membrane-localized enzymes are coloured dark green in the image. First, dihydroxyacetone phosphate (or glycerone phosphate) from glycolysis is used by the cytosolic enzyme glycerol-3-phosphate dehydrogenase [NAD(+)] to synthesize sn-glycerol 3-phosphate. Second, the mitochondrial outer membrane enzyme glycerol-3-phosphate acyltransferase esterifies an acyl-group to the sn-1 position of sn-glycerol 3-phosphate to form 1-acyl-sn-glycerol 3-phosphate (lysophosphatidic acid or LPA). The next three steps are localized to the endoplasmic reticulum membrane. The enzyme 1-acyl-sn-glycerol-3-phosphate acyltransferase converts LPA into phosphatidic acid (1,2-diacyl-sn-glycerol 3-phosphate) by esterifying an acyl-group to the sn-2 position of the glycerol backbone. Next, magnesium-dependent phosphatidate phosphatase catalyzes the conversion of phosphatidic acid into diacylglycerol. Last, the enzyme diacylglycerol O-acyltransferase synthesizes triacylglycerol from diacylglycerol and a fatty acyl-CoA.

Proteins
Diacylglycerol O-acyltransferase 1 (Dgat1, Q9Z2A7); Glycerol-3-phosphate acyltransferase 1, mitochondrial (Gpam, Q61586); Phosphatidate phosphatase LPIN1 (Lpin1, Q91ZP3); 1-acyl-sn-glycerol-3-phosphate acyltransferase beta (Agpat2, Q8K3K7); Glycerol-3-phosphate dehydrogenase [NAD(+)], cytoplasmic (Gpd1, P13707)

Metabolites
Coenzyme A; DG(10:0/12:0/0:0); Decanoyl-CoA; Dihydroxyacetone phosphate; Glycerol 3-phosphate; Hydrogen Ion; Isoeicosanoyl-CoA; LPA(10:0/0:0); Lauroyl-CoA; NAD; NADH; PA(10:0/12:0); Phosphate; TG(10:0/12:0/i-20:0); Water

Steps
1. NADH + Dihydroxyacetone phosphate + Hydrogen Ion => NAD + Glycerol 3-phosphate; catalyst: Glycerol-3-phosphate dehydrogenase [NAD(+)], cytoplasmic (Gpd1)
2. Decanoyl-CoA + Glycerol 3-phosphate => Coenzyme A + LPA(10:0/0:0); catalyst: Glycerol-3-phosphate acyltransferase 1, mitochondrial (Gpam)
3. Transport: LPA(10:0/0:0) [Mitochondrial Outer Membrane] => LPA(10:0/0:0) [Endoplasmic Reticulum Membrane]
4. Lauroyl-CoA + LPA(10:0/0:0) => Coenzyme A + PA(10:0/12:0); catalyst: 1-acyl-sn-glycerol-3-phosphate acyltransferase beta (Agpat2)
5. PA(10:0/12:0) + Water => DG(10:0/12:0/0:0) + Phosphate; catalyst: Phosphatidate phosphatase LPIN1 (Lpin1)
6. DG(10:0/12:0/0:0) + Isoeicosanoyl-CoA => Coenzyme A + TG(10:0/12:0/i-20:0); catalyst: Diacylglycerol O-acyltransferase 1 (Dgat1)

Linked pathways
Glycolysis via Dihydroxyacetone phosphate

Pathway: De Novo Triacylglycerol Biosynthesis TG(10:0/12:0/i-20:0) (SMP0101270, PW102310)